One subsystem of SI3_iJN1411final_flux_w_rhamnolipid_biosynthesis (liaochen1988/Source_code_for_Pseudomonas_Metabolomics_Paper), a genome-scale metabolic model of Pseudomonas putida KT2440: 3 reactions and 2 genes.
The model file names no subsystems; reactions are grouped by the subsystem or pathway that their identifiers have in BiGG, VMH, KEGG or MetaCyc, so a group may be only a fragment of its pathway.

1. aconitate isomerase spontaneous, EC 5.3.3.7
   trans Aconitate <-> cis Aconitate  (cytosol)

2. Trans aconitate methyltransferase, EC 2.1.1.144
   trans Aconitate + S Adenosyl L methionine -> E 3 carboxy 2 pentenedioate 6 methyl ester + S Adenosyl L homocysteine  (cytosol)
   Genes: PP_2545

3. Manose epimerase
   D Mannose <-> D Glucose  (cytosol)
   Genes: PP_1014

Subsystem: Alternate Carbon